amino sugar and nucleotide sugar metabolism in an organism or community that the file does not name
Subsystem of ELEG2014-04.16 (ImNotaGit/MTA), a genome-scale metabolic model of an organism or community that the file does not name. It holds 5 reactions and 2 genes.

- Beta-D-fructose + ATP → D-fructose-6-phosphate + 2 proton + ADP in the cytosol. Fructokinase (EC 2.7.1.4), encoded by F14B4.2. PMID 18383023. Synonyms: D-fructokinase,
proteins: MONOMER909-4255
citations:
- Alpha-D-glucose 6-phosphate → D-fructose-6-phosphate in the cytosol. RXN909 280 c (EC 5.3.1.9), encoded by gpi-1. Synonyms: none
proteins: MONOMER909-4038
citations:
- Beta-D-fructose + ATP → D-fructose-6-phosphate + 2 proton + ADP in the nucleus. Fructokinase (EC 2.7.1.4), encoded by F14B4.2. PMID 18383023. Synonyms: D-fructokinase,
proteins: MONOMER909-4255
citations:
- Alpha-D-glucose 6-phosphate → D-fructose-6-phosphate in the mitochondrion. RXN909 280 m (EC 5.3.1.9), encoded by gpi-1. Synonyms: none
proteins: MONOMER909-4038
citations:
- fructose-1-phosphate + ATP → fructose-1,6-bisphosphate + 2 proton + ADP in the cytosol. 1-phosphofructokinase (EC 2.7.1.56), no gene assigned. Synonyms: Fructose 1-phosphate kinase, 1-phosphofructokinase phosphorylation
citations: